One subsystem of Lactobacillus_coryniformis_subsp_coryniformis_CECT_5711 (opencobra/cobratoolbox), a genome-scale metabolic model of Loigolactobacillus coryniformis: 6 reactions and 7 genes.

- 2 proton + O2 + Coproporphyrinogen III => 2 Water + 2 carbon dioxide + Protoporphyrinogen IX in the cytosol. coproporphyrinogen oxidase (O2 required) (EC 1.3.3.3), encoded by g.25201.CDS.4.
- Fe2+ + Protoporphyrin => 2 proton + Protoheme in the cytosol. Ferrochelatase, cytosol, encoded by g.25201.CDS.2616 or g.25201.CDS.772.
- L-Glutamate 1-semialdehyde <=> 5-Amino-4-oxopentanoate in the cytosol. glutamate-1-semialdehyde aminotransferase (EC 5.4.3.8), encoded by g.25201.CDS.850.
- 2 5-Amino-4-oxopentanoate => 2 Water + proton + Porphobilinogen in the cytosol. porphobilinogen synthase (EC 4.2.1.24), encoded by g.25201.CDS.716.
- Water + 4 Porphobilinogen => 4 Ammonium + Hydroxymethylbilane in the cytosol. hydroxymethylbilane synthase (EC 2.5.1.61, 4.3.1.8), encoded by g.25201.CDS.143.
- Hydroxymethylbilane => Water + Uroporphyrinogen III in the cytosol. uroporphyrinogen-III synthase (EC 4.2.1.75), encoded by g.25201.CDS.313.

Subsystem: Heme synthesis